Valine, leucine, and isoleucine metabolism in an organism or community that the file does not name
Subsystem of lane122s000527_megahit (franciscozorrilla/soil_auxo), a genome-scale metabolic model of an organism or community that the file does not name. It holds 18 reactions and 12 genes.
The model file names no subsystems; reactions are grouped by the subsystem or pathway that their identifiers have in BiGG, VMH, KEGG or MetaCyc, so a group may be only a fragment of its pathway.

1. Acetolactate synthase (ACLS), EC 2.2.1.6
   H+ + 2 Pyruvate => (S)-2-Acetolactate + CO2  (cytosol)
   Genes: k141_28_flag_0_multi_209_7749_len_142197_89 or k141_5_flag_1_multi_192_0000_len_49123_26 or (k141_28_flag_0_multi_209_7749_len_142197_89 and k141_28_flag_0_multi_209_7749_len_142197_90)
   Rhea 25249, 25250; KEGG R00226; MetaNetX MNXR95271

2. Ketol-acid reductoisomerase (2,3-dihydroxy-3-methylbutanoate) (KARA1), EC 1.1.1.383, 1.1.1.86
   (R)-2,3-Dihydroxy-3-methylbutanoate + NADP+ <=> (S)-2-Acetolactate + H+ + NADPH  (cytosol)
   Genes: k141_28_flag_0_multi_209_7749_len_142197_88
   Rhea 22068, 22069; KEGG R04439; MetaNetX MNXR97523

3. Acyl CoA dehydrogenase  isobutyryl CoA (ACOADH2), EC 1.3.99.2
   2 Isobutyryl-CoA + O2 => 2 2-Methylprop-2-enoyl-CoA + 2 H2O  (cytosol)
   Genes: k141_34_flag_1_multi_208_0000_len_261654_221
   MetaNetX MNXR95362

4. 3-isopropylmalate dehydrogenase (IPMD), EC 1.1.1.85
   3-Carboxy-2-hydroxy-4-methylpentanoate + NAD+ => 3-Carboxy-4-methyl-2-oxopentanoate + H+ + NADH  (cytosol)
   Genes: k141_28_flag_0_multi_209_7749_len_142197_86
   Rhea 10892, 10893; KEGG R04426; MetaNetX MNXR100878

5. 2-Oxo-4-methyl-3-carboxypentanoate decarboxylation (OMCDC), EC 1.1.1.85
   3-Carboxy-4-methyl-2-oxopentanoate + H+ => 4-Methyl-2-oxopentanoate + CO2  (cytosol)
   Genes: none (spontaneous)
   Rhea 25078, 25079; KEGG R01652; MetaNetX MNXR102180

6. Leucine transaminase (irreversible) (LEUTAi), EC 2.6.1.42, 2.6.1.6, 2.6.1.67
   4-Methyl-2-oxopentanoate + L-Glutamate => 2-Oxoglutarate + L-Leucine  (cytosol)
   Genes: k141_37_flag_1_multi_194_0000_len_181245_129
   Rhea 18321, 18322; KEGG R01090; MetaNetX MNXR96229

7. Isoleucine transaminase (ILETA), EC 2.6.1.42
   2-Oxoglutarate + L-Isoleucine <=> (S)-3-Methyl-2-oxopentanoate + L-Glutamate  (cytosol)
   Genes: k141_37_flag_1_multi_194_0000_len_181245_129
   Rhea 24801, 24802; KEGG R02199; MetaNetX MNXR96228

8. Valine transaminase (VALTA), EC 2.6.1.42, 2.6.1.6
   2-Oxoglutarate + L-Valine <=> 3-Methyl-2-oxobutanoate + L-Glutamate  (cytosol)
   Genes: k141_37_flag_1_multi_194_0000_len_181245_129
   Rhea 24813, 24814; KEGG R01214; MetaNetX MNXR96230

9. 2-isopropylmalate synthase (IPPS), EC 2.3.3.13
   3-Methyl-2-oxobutanoate + Acetyl-CoA + H2O => 3-Carboxy-3-hydroxy-4-methylpentanoate + CoA + H+  (cytosol)
   Genes: k141_28_flag_0_multi_209_7749_len_142197_82
   Rhea 21524, 21525; KEGG R01213; MetaNetX MNXR100879

10. 2-isopropylmalate hydratase (IPPMIb), EC 4.2.1.33
   2-Isopropylmaleate + H2O <=> 3-Carboxy-3-hydroxy-4-methylpentanoate  (cytosol)
   Genes: k141_28_flag_0_multi_209_7749_len_142197_84 or (k141_28_flag_0_multi_209_7749_len_142197_84 and k141_28_flag_0_multi_209_7749_len_142197_85)
   Rhea 16293, 16294; KEGG R03968; MetaNetX MNXR100826

11. Valine dehydrogenase (VALDHr), EC 1.4.1.23, 1.4.1.9
   H2O + NAD+ + L-Valine <=> 3-Methyl-2-oxobutanoate + H+ + NADH + Ammonium  (cytosol)
   Genes: k141_34_flag_1_multi_208_0000_len_261654_184
   Rhea 30763, 30764; KEGG R01434; MetaNetX MNXR105183

12. L leucine dehydrogenase (LLEUDr), EC 1.4.1.9
   H2O + L-Leucine + NAD+ <=> 4-Methyl-2-oxopentanoate + H+ + NADH + Ammonium  (cytosol)
   Genes: k141_34_flag_1_multi_208_0000_len_261654_184
   Rhea 12220, 12221; KEGG R01088; MetaNetX MNXR101096

13. 3-isopropylmalate dehydratase (IPPMIa), EC 4.2.1.33
   3-Carboxy-2-hydroxy-4-methylpentanoate <=> 2-Isopropylmaleate + H2O  (cytosol)
   Genes: k141_28_flag_0_multi_209_7749_len_142197_84 or (k141_28_flag_0_multi_209_7749_len_142197_84 and k141_28_flag_0_multi_209_7749_len_142197_85)
   Rhea 10676, 10677; KEGG R04001; MetaNetX MNXR100827

14. L-threonine deaminase (THRD_L), EC 4.3.1.19
   L-Threonine => 2-Oxobutanoate + Ammonium  (cytosol)
   Genes: k141_28_flag_0_multi_209_7749_len_142197_102
   Rhea 22108, 22109; KEGG R00996; MetaNetX MNXR104714

15. 2-aceto-2-hydroxybutanoate synthase (ACHBS), EC 2.2.1.6
   2-Oxobutanoate + H+ + Pyruvate => (S)-2-Aceto-2-hydroxybutanoate + CO2  (cytosol)
   Genes: k141_28_flag_0_multi_209_7749_len_142197_89 or k141_5_flag_1_multi_192_0000_len_49123_26 or (k141_28_flag_0_multi_209_7749_len_142197_89 and k141_28_flag_0_multi_209_7749_len_142197_90)
   Rhea 27654, 27655; KEGG R08648; MetaNetX MNXR95260

16. Ketol-acid reductoisomerase (2-Acetolactate) (KARA2), EC 1.1.1.86
   (S)-2-Aceto-2-hydroxybutanoate + H+ + NADPH <=> (R)-2,3-Dihydroxy-3-methylpentanoate + NADP+  (cytosol)
   Genes: k141_28_flag_0_multi_209_7749_len_142197_88
   Rhea 13493, 13494; MetaNetX MNXR100902

17. Isoleucine biosynthesi step i (ilvg)
   2-Oxobutanoate + Hydroxy ethyl Thiamin diphosphate => (S)-2-Aceto-2-hydroxybutanoate + Thiamine diphosphate  (cytosol)
   Genes: k141_28_flag_0_multi_209_7749_len_142197_89 or (k141_28_flag_0_multi_209_7749_len_142197_89 and k141_28_flag_0_multi_209_7749_len_142197_90)
   MetaNetX MNXR105294

18. Dihydroxy-acid dehydratase (2,3-dihydroxy-3-methylbutanoate) (DHAD1), EC 4.2.1.9
   (R)-2,3-Dihydroxy-3-methylbutanoate => 3-Methyl-2-oxobutanoate + H2O  (cytosol)
   Rhea 24809, 24810; KEGG R04441; MetaNetX MNXR97358

Genes: k141_28_flag_0_multi_209_7749_len_142197_89, k141_5_flag_1_multi_192_0000_len_49123_26, k141_28_flag_0_multi_209_7749_len_142197_90, k141_34_flag_1_multi_208_0000_len_261654_221, k141_37_flag_1_multi_194_0000_len_181245_129, k141_28_flag_0_multi_209_7749_len_142197_86, k141_28_flag_0_multi_209_7749_len_142197_84, k141_28_flag_0_multi_209_7749_len_142197_85, k141_28_flag_0_multi_209_7749_len_142197_82, k141_28_flag_0_multi_209_7749_len_142197_88, k141_34_flag_1_multi_208_0000_len_261654_184, k141_28_flag_0_multi_209_7749_len_142197_102